BF_RA (itsamit/BovineGut): genome-scale metabolic model of an organism or community that the file does not name
File BF_RA.sbml in the GitHub repository itsamit/BovineGut.

The model has 2583 reactions, 2701 metabolites and 1200 genes. Metabolites by compartment: c0bf 1270, c0ra 1204, extracellular space 222, cytosol 5.
The model file names no subsystems; reactions are grouped by the subsystem or pathway that their identifiers have in BiGG, VMH, KEGG or MetaCyc, so a group may be only a fragment of its pathway.

Subsystems (reactions, genes):
- Reactions with no subsystem: 831, 471
- Transport: 179, 77
- Exchange and demand reactions: 117, 0
- Purine metabolism: 98, 78
- Pyrimidine metabolism: 81, 81
- Fatty acid biosynthesis: 78, 22
- Porphyrin and chlorophyll metabolism: 48, 19
- Glycine, serine and threonine metabolism: 43, 47
- Arginine and proline metabolism: 41, 34
- Glycolysis / Gluconeogenesis: 40, 44
- Phenylalanine, tyrosine and tryptophan biosynthesis: 37, 31
- Cysteine and methionine metabolism: 35, 43
- Pentose and glucuronate interconversions: 32, 33
- Amino sugar and nucleotide sugar metabolism: 32, 45
- Nicotinate and nicotinamide metabolism: 30, 30
- Histidine metabolism: 29, 31
- Alanine, aspartate and glutamate metabolism: 29, 44
- Starch and sucrose metabolism: 28, 51
- Valine, leucine and isoleucine biosynthesis: 26, 11
- Galactose metabolism: 25, 37
- Folate biosynthesis: 24, 16
- Pantothenate and CoA biosynthesis: 23, 20
- Terpenoid backbone biosynthesis: 23, 20
- One carbon pool by folate: 23, 17
- Thiamine metabolism: 21, 10
- Pentose phosphate pathway: 19, 33
- Ubiquinone and other terpenoid-quinone biosynthesis: 19, 10
- Fatty acid elongation: 18, 4
- Citrate cycle (TCA cycle): 18, 7
- Propanoate metabolism: 17, 18
- Riboflavin metabolism: 17, 11
- Lysine biosynthesis: 17, 9
- Glycerophospholipid metabolism: 16, 15
- Fructose and mannose metabolism: 16, 18
- Glyoxylate and dicarboxylate metabolism: 16, 19
- Naphthalene degradation: 15, 8
- Peptidoglycan biosynthesis: 14, 11
- Primary bile acid biosynthesis: 14, 6
- Vitamin B6 metabolism: 14, 12
- Pyruvate metabolism: 14, 19
- Butanoate metabolism: 14, 16
- Streptomycin biosynthesis: 12, 21
- beta-Alanine metabolism: 12, 17
- Anthocyanin biosynthesis: 12, 4
- Valine, leucine and isoleucine degradation: 11, 6
- Glutathione metabolism: 10, 12
- Taurine and hypotaurine metabolism: 9, 12
- Ascorbate and aldarate metabolism: 9, 14
- Phenylalanine metabolism: 9, 9
- Inositol phosphate metabolism: 9, 9
- Sphingolipid metabolism: 8, 40
- Atrazine degradation: 8, 6
- Retinol metabolism: 8, 7
- D-Glutamine and D-glutamate metabolism: 8, 5
- Carbon fixation in photosynthetic organisms: 8, 14
- Lysine degradation: 7, 6
- Methane metabolism: 7, 14
- Fatty Acid Degradation: 7, 9
- Geraniol degradation: 7, 3
- Drug metabolism - other enzymes: 6, 9
- Drug metabolism - cytochrome P450: 6, 5
- Glycerolipid metabolism: 6, 9
- Benzoate degradation: 6, 4
- Limonene and pinene degradation: 5, 3
- Polycyclic aromatic hydrocarbon degradation: 5, 3
- Biosynthesis of 12-, 14- and 16-membered macrolides: 4, 2
- Arachidonic acid metabolism: 4, 3
- Ether lipid metabolism: 4, 3
- Cyanoamino acid metabolism: 4, 4
- superpathway of chorismate metabolism: 4, 2
- Chloroalkane and chloroalkene degradation: 4, 5
- Tryptophan metabolism: 4, 2
- D-Alanine metabolism: 4, 2
- Glycosphingolipid biosynthesis - ganglio series: 4, 24
- Zeatin biosynthesis: 4, 2
- long-chain fatty acid activation: 4, 11
- Aminobenzoate degradation: 4, 4
- Tyrosine metabolism: 4, 5
- Biosynthesis of siderophore group nonribosomal peptides: 3, 4
- alpha-Linolenic acid metabolism: 3, 1
- Xylene degradation: 3, 2
- Nitrogen metabolism: 3, 3
- Steroid biosynthesis: 3, 1
- 6-hydroxymethyl-dihydropterin diphosphate biosynthesis II (Methanocaldococcus): 3, 0
- S-adenosyl-L-methionine cycle I: 2, 2
- superpathway of purines degradation in plants: 2, 2
- superpathway of (Kdo)2-lipid A biosynthesis: 2, 2
- (aminomethyl)phosphonate degradation: 2, 2
- Phosphonate and phosphinate metabolism: 2, 2
- 2-deoxy-D-glucose 6-phosphate degradation: 2, 2
- pyruvate fermentation to opines: 2, 2
- fructan biosynthesis: 2, 2
- citrate lyase activation: 2, 2
- Clavulanic acid biosynthesis: 2, 3
- succinoglycan biosynthesis: 2, 6
- Indole alkaloid biosynthesis: 2, 2
- rubber biosynthesis: 2, 2
- sophoraflavanone G biosynthesis: 2, 2
- Polyketide sugar unit biosynthesis: 2, 2
- superpathway of phospholipid biosynthesis II (plants): 2, 4
- ATP biosynthesis: 2, 14
- Penicillin and cephalosporin biosynthesis: 2, 3
- Caprolactam degradation: 2, 2
- Lipopolysaccharide biosynthesis: 2, 2
- lactose degradation II: 2, 22
- Carotenoid biosynthesis: 2, 1
- ophiobolin F biosynthesis: 2, 2
- aerobic respiration I (cytochrome c): 2, 1
- Metabolism of xenobiotics by cytochrome P450: 2, 5
- L-lysine biosynthesis V: 2, 2
- Sesquiterpenoid and triterpenoid biosynthesis: 2, 2
- sedoheptulose bisphosphate bypass: 2, 6
- Monoterpenoid biosynthesis: 2, 3
- 2'-deoxymugineic acid phytosiderophore biosynthesis: 2, 4
- L-leucine degradation I: 2, 0
- enterobacterial common antigen biosynthesis: 2, 0
- poly(ribitol phosphate) wall teichoic acid biosynthesis I (B. subtilis): 2, 1
- superpathway of branched chain amino acid biosynthesis: 2, 0
- Biotin metabolism: 1, 1
- Toluene degradation: 1, 1
- Carbon fixation pathways in prokaryotes: 1, 1
- L-cysteine degradation III: 1, 1
- superpathway of ergosterol biosynthesis I: 1, 0
- L-methionine biosynthesis II (plants): 1, 0
- iron reduction and absorption: 1, 0
- methylglyoxal degradation VI: 1, 1
- Ethylbenzene degradation: 1, 1
- Selenocompound metabolism: 1, 1
- acetyl-CoA fermentation to butanoate II: 1, 1
- DDT degradation: 1, 1
- Phenylpropanoid biosynthesis: 1, 1
- Tropane, piperidine and pyridine alkaloid biosynthesis: 1, 1
- galactitol degradation: 1, 1
- Dioxin degradation: 1, 1
- arsenic detoxification (mammals): 1, 1
- L-isoleucine degradation I: 1, 0
- 4-aminobutanoate degradation V: 1, 0

Biomass reaction GramPositiveBiomass auto biomass: 0.00180606 Stearoyllipoteichoic acid (n=24), linked, glucose substituted + 0.0158793 Pyridoxal phosphate + DNA replication + 0.00180606 tcam + 0.0424026 GTP + 0.00858713 phosphatidylethanolamine dioctadecanoyl + 41.2914 ATP + 0.00180606 Anteisoheptadecanoyllipoteichoic acid (n=24), linked, N-acetyl-D-glucosamine + 0.186842 L-Threonine + 0.00180606 Stearoyllipoteichoic acid (n=24), linked, N-acetyl-D-glucosamine + 0.267561 L-Alanine + 0.00858713 Phosphatidylglycerol dioctadecanoyl + 0.00180606 glycerol teichoic acid (n=45), linked, glucose substituted + 0.00180606 Isoheptadecanoyllipoteichoic acid (n=24), linked, D-alanine substituted + 0.270429 L-Isoleucine + 0.00180606 glycerol teichoic acid (n=45), linked, D-ala substituted + 0.0282247 UTP + RNA transcription + 0.00180606 Isoheptadecanoyllipoteichoic acid (n=24), linked, N-acetyl-D-glucosamine + 0.00793966 Sulfate + 0.00793966 Mg + 0.00793966 ACP + 0.00180606 glycerol teichoic acid (n=45), linked, unsubstituted + 0.00180606 Anteisoheptadecanoyllipoteichoic acid (n=24), linked, unsubstituted + 0.00793966 10-Formyltetrahydrofolate + 0.34746 L-Leucine + 0.00793966 Cl- + 0.307716 L-Valine + 0.0134367 dCTP + 0.0134367 dGTP + 0.00793966 NAD + 0.00793966 Calomide + 0.0134367 dATP + 0.00793966 NADP + Protein biosynthesis + 0.148326 L-Asparagine + 0.00858713 Diisoheptadecanoylphosphatidylglycerol + 0.00793966 Co2+ + 0.00180606 Isoheptadecanoyllipoteichoic acid (n=24), linked, unsubstituted + 0.00180606 Stearoyllipoteichoic acid (n=24), linked, D-alanine substituted + 0.193398 L-Arginine + 0.00858713 Dianteisoheptadecanoylphosphatidylglycerol + 0.00858713 Dianteisoheptadecanoylphosphatidylethanolamine + 0.00180606 Anteisoheptadecanoyllipoteichoic acid (n=24), linked, glucose substituted + 0.00858713 Isoheptadecanoylcardiolipin (B. subtilis) + 0.00858713 Diisoheptadecanoylphosphatidylethanolamine + 0.00793966 GSH + 0.00858713 Stearoylcardiolipin (B. subtilis) + 0.00180606 Stearoyllipoteichoic acid (n=24), linked, unsubstituted + 0.00793966 Cu2+ + 0.00858713 Anteisoheptadecanoylcardiolipin (B. subtilis) + 45.257 H+ + 0.00180606 Anteisoheptadecanoyllipoteichoic acid (n=24), linked, D-alanine substituted + 0.00180606 Isoheptadecanoyllipoteichoic acid (n=24), linked, glucose substituted + 0.00180606 Peptidoglycan polymer (n subunits) + 0.00793966 Siroheme + 0.216753 L-Serine + 0.00793966 5-Methyltetrahydrofolate + 0.148326 L-Aspartate + 0.261005 L-Glutamine + 0.00793966 CoA + 0.00793966 S-Adenosyl-L-methionine + 0.00793966 Mn2+ + 0.00793966 K+ + 0.00793966 fe3 + 0.00793966 Fe2+ => Biomass + 0.00793966 Dimethylbenzimidazole + 0.00793966 Cobinamide + 41.257 ADP + 41.2491 Phosphate + 0.00722423 Peptidoglycan polymer (n-1 subunits) + 0.00793966 apo-ACP + 0.184893 PPi + 90.708 H2O

Biomass reaction GramPositiveBiomass auto biomass: Protein biosynthesis + 0.261005 L-Glutamine + 0.00793966 K+ + 0.00793966 FAD + 0.216753 L-Serine + 0.307716 L-Valine + 0.00793966 S-Adenosyl-L-methionine + 0.00180606 Isoheptadecanoyllipoteichoic acid (n=24), linked, N-acetyl-D-glucosamine + 0.00180606 Anteisoheptadecanoyllipoteichoic acid (n=24), linked, N-acetyl-D-glucosamine + 0.00180606 Anteisoheptadecanoyllipoteichoic acid (n=24), linked, glucose substituted + 0.00180606 Isoheptadecanoyllipoteichoic acid (n=24), linked, unsubstituted + 41.257 H+ + 0.0819482 L-Histidine + 0.00180606 Bactoprenyl diphosphate + 0.193398 L-Arginine + 0.00793966 Cl- + 0.0261242 CTP + 0.00793966 Mn2+ + 0.00793966 NADP + 0.00793966 Putrescine + 0.00793966 10-Formyltetrahydrofolate + 0.148326 L-Asparagine + 0.00793966 Zn2+ + 0.270429 L-Isoleucine + 0.00793966 Cu2+ + 0.00858713 Isoheptadecanoylcardiolipin (B. subtilis) + 0.0424026 GTP + 0.00793966 NAD + 0.00180606 Isoheptadecanoyllipoteichoic acid (n=24), linked, D-alanine substituted + 0.161028 L-Proline + 0.00180606 Stearoyllipoteichoic acid (n=24), linked, N-acetyl-D-glucosamine + 0.00858713 Diisoheptadecanoylphosphatidylglycerol + 0.34746 L-Leucine + 0.00858713 Anteisoheptadecanoylcardiolipin (B. subtilis) + 0.00858713 Phosphatidylglycerol dioctadecanoyl + 0.0134367 dCTP + 0.00858713 phosphatidylethanolamine dioctadecanoyl + 0.00180606 tcam + 0.323695 L-Lysine + 0.0544956 L-Tryptophan + 0.00180606 Stearoyllipoteichoic acid (n=24), linked, glucose substituted + 0.00793966 GSH + 0.0134367 TTP + 0.00793966 5-Methyltetrahydrofolate + 0.056954 L-Cysteine + 0.00793966 Ubiquinone-8 + 0.00858713 Dianteisoheptadecanoylphosphatidylethanolamine + 0.00793966 Pyridoxal phosphate + 0.00793966 Ca2+ + 0.00858713 Stearoylcardiolipin (B. subtilis) + 0.267561 L-Alanine + 0.00180606 Stearoyllipoteichoic acid (n=24), linked, D-alanine substituted + 0.00180606 glycerol teichoic acid (n=45), linked, unsubstituted + 0.00180606 Anteisoheptadecanoyllipoteichoic acid (n=24), linked, unsubstituted + 0.00793966 CoA + 0.0282247 UTP + 0.00180606 Stearoyllipoteichoic acid (n=24), linked, unsubstituted + 41.2914 ATP + 0.00793966 Fe2+ + 0.00793966 Riboflavin + 0.00858713 Dianteisoheptadecanoylphosphatidylglycerol + 0.00793966 ACP + 0.0134367 dATP + 0.00180606 Isoheptadecanoyllipoteichoic acid (n=24), linked, glucose substituted + 0.186842 L-Threonine + 0.0134367 dGTP + 0.00180606 glycerol teichoic acid (n=45), linked, D-ala substituted + 0.00858713 Diisoheptadecanoylphosphatidylethanolamine + 0.00180606 glycerol teichoic acid (n=45), linked, glucose substituted + 0.00793966 Calomide + 0.00793966 fe3 + DNA replication + 0.00793966 Sulfate + 0.00793966 Co2+ + RNA transcription + 0.00180606 Anteisoheptadecanoyllipoteichoic acid (n=24), linked, D-alanine substituted + 0.00793966 Mg + 0.00180606 Peptidoglycan polymer (n subunits) + 0.00793966 Siroheme + 0.261005 L-Glutamate => Biomass + 0.00793966 Cobinamide + 41.2491 Phosphate + 41.257 ADP + 0.00722423 Peptidoglycan polymer (n-1 subunits) + 0.184893 PPi + 45.354 H2O + 0.00793966 apo-ACP + 0.00793966 Dimethylbenzimidazole